modelGb1_bin16 (Angione-Lab/XTREAM-WP2-metabolic-modelling): Histidine metabolism
Organism: an organism or community that the file does not name
7 reactions and 2 genes.
The model file names no subsystems; reactions are grouped by the subsystem or pathway that their identifiers have in BiGG, VMH, KEGG or MetaCyc, so a group may be only a fragment of its pathway.

1. Histidinol-phosphatase (HISTP), EC 3.1.3.15
   H2O + L-Histidinol phosphate => L-Histidinol + Phosphate  (cytosol)

2. Histidinol dehydrogenase (HISTD), EC 1.1.1.23
   H2O + L-Histidinol + 2 NAD+ => 3 H+ + L-Histidine + 2 NADH  (cytosol)

3. 1-(5-phosphoribosyl)-5-[(5-phosphoribosylamino)methylideneamino)imidazole-4-carboxamide isomerase (PRMICI), EC 5.3.1.16
   1-(5-Phosphoribosyl)-5-[(5-phosphoribosylamino)methylideneamino]imidazole-4-carboxamide <=> 5-[(5-phospho-1-deoxyribulos-1-ylamino)methylideneamino]-1-(5-phosphoribosyl)imidazole-4-carboxamide  (cytosol)

4. Imidazole-glycerol-3-phosphate synthase (IG3PS), EC 2.4.2.-, 4.1.3.-
   L-Glutamine + 5-[(5-phospho-1-deoxyribulos-1-ylamino)methylideneamino]-1-(5-phosphoribosyl)imidazole-4-carboxamide => 5-Amino-1-(5-Phospho-D-ribosyl)imidazole-4-carboxamide + D-erythro-1-(Imidazol-4-yl)glycerol 3-phosphate + L-Glutamate + H+  (cytosol)
   Genes: NODE_723_length_22730_cov_19_776053

5. Imidazoleglycerol-phosphate dehydratase (IGPDH), EC 4.2.1.19
   D-erythro-1-(Imidazol-4-yl)glycerol 3-phosphate => H2O + 3-(Imidazol-4-yl)-2-oxopropyl phosphate  (cytosol)
   Genes: NODE_7438_length_7265_cov_18_743551

6. Phosphoribosylpyrophosphate synthetase (PRPPS), EC 2.7.6.1
   ATP + Alpha-D-Ribose 5-phosphate <=> AMP + H+ + 5-Phospho-alpha-D-ribose 1-diphosphate  (cytosol)

7. ATP phosphoribosyltransferase (ATPPRT), EC 2.4.2.17
   ATP + 5-Phospho-alpha-D-ribose 1-diphosphate => Diphosphate + 1-(5-Phosphoribosyl)-ATP  (cytosol)

Genes: NODE_723_length_22730_cov_19_776053, NODE_7438_length_7265_cov_18_743551